beta-Alanine metabolism in Clostridium difficile (strain R20291)
Subsystem of Path2Models BMID000000141894, a genome-scale metabolic model of Clostridium difficile (strain R20291). It holds 9 reactions and 11 genes.
The model assigns no subsystems; reactions are grouped by the KEGG pathway of their KEGG reaction, so a group may be only a fragment of its pathway. Arrows are two-way because the pipeline did not curate directions.

1. 4-aminobutanal:NAD+ 1-oxidoreductase, EC 1.2.1.-, 1.2.1.19, 1.2.1.3
   H2O + 4-ammoniobutanal + NAD(+) ⇌ 2 H(+) + NADH(2-) + 4-aminobutanoate  (intracellular)
   Genes: CDR20291_2113

2. 3-aminopropanal:NAD+ oxidoreductase, EC 1.2.1.-, 1.2.1.19, 1.2.1.3, 1.2.1.5, 1.2.1.8
   H2O + 3-ammoniopropanal + NAD(+) ⇌ 2 H(+) + NADH(2-) + beta-alanine zwitterion  (intracellular)
   Genes: CDR20291_2113

3. beta-alanine:2-oxoglutarate aminotransferase, EC 2.6.1.19, 2.6.1.55
   3-oxopropanoate + L-glutamate ⇌ beta-alanine zwitterion + 2-oxoglutarate  (intracellular)
   Genes: CDR20291_2064 or MetaCyc_GJP4_2142_MONOMER

4. (R)-Pantoate:beta-alanine ligase (AMP-forming), EC 6.3.2.1
   H(+) + diphosphate(3-) + AMP + (R)-pantothenate ⇌ beta-alanine zwitterion + ATP + (R)-pantoate  (intracellular)
   Genes: CDR20291_1361 or MetaCyc_GJP4_1441_MONOMER

5. L-Alanine:3-oxopropanoate aminotransferase, EC 2.6.1.18
   3-oxopropanoate + L-alanine zwitterion ⇌ beta-alanine zwitterion + pyruvate  (intracellular)
   Genes: CDR20291_2064

6. N-Carbamoyl-beta-alanine amidohydrolase, EC 3.5.1.6
   2 H(+) + H2O + N-carbamoyl-beta-alaninate ⇌ CO(2) + beta-alanine zwitterion + NH4(+)  (intracellular)

7. S-adenosylmethioninamine:spermidine 3-aminopropyltransferase, EC 2.5.1.16, 2.5.1.22
   H(+) + 5'-S-methyl-5'-thioadenosine + spermine(4+) ⇌ spermidine(3+) + S-adenosylmethioninaminium  (intracellular)
   Genes: CDR20291_0820

8. 5,6-Dihydrouracil:NADP+ oxidoreductase, EC 1.3.1.1, 1.3.1.2
   H(+) + uracil + NADPH ⇌ NADP(+) + 5,6-dihydrouracil  (intracellular)

9. 5,6-Dihydrouracil amidohydrolase, EC 3.5.2.2
   H2O + 5,6-dihydrouracil ⇌ H(+) + N-carbamoyl-beta-alaninate  (intracellular)
   Genes: CDR20291_1990 or CDR20291_3034 or MetaCyc_GJP4_1698_MONOMER or MetaCyc_GJP4_2068_MONOMER or MetaCyc_GJP4_3114_MONOMER

Genes: CDR20291_1990, CDR20291_3034, MetaCyc_GJP4_1698_MONOMER, MetaCyc_GJP4_2068_MONOMER, MetaCyc_GJP4_3114_MONOMER, CDR20291_2113, CDR20291_0820, CDR20291_2064, MetaCyc_GJP4_2142_MONOMER, CDR20291_1361, MetaCyc_GJP4_1441_MONOMER